Acidaminococcus sp. D21 (cgj-tang/MAMBO_MCMC_run): Glutamate metabolism
Organism: Acidaminococcus intestini
6 reactions and 5 genes.
The model file names no subsystems; reactions are grouped by the subsystem or pathway that their identifiers have in BiGG, VMH, KEGG or MetaCyc, so a group may be only a fragment of its pathway.

- ATP + L-glutamate(1-) + Ammonium => ADP + L-glutamine + H+ + phosphate in the cytosol. glutamine synthetase (EC 6.3.1.2), encoded by 563191.3.peg.430.
- L-glutamine + H2O => L-glutamate(1-) + Ammonium in the cytosol. glutaminase (EC 3.5.1.2), encoded by 563191.3.peg.885.
- L-glutamate(1-) + H2O + NAD+ => 2-Oxoglutarate + H+ + NADH + Ammonium in the cytosol. glutamate dehydrogenase (NAD) (EC 1.4.1.4), encoded by 563191.3.peg.1887.
- L-glutamate(1-) + H2O + NADP+ <=> 2-Oxoglutarate + H+ + NADPH + Ammonium in the cytosol. glutamate dehydrogenase (NADP) (EC 1.4.1.4), encoded by 563191.3.peg.1887.
- 2 L-glutamate(1-) + NADP+ <=> 2-Oxoglutarate + L-glutamine + H+ + NADPH in the cytosol. L-Glutamate:NADP+ oxidoreductase (transaminating) (EC 1.4.1.13), encoded by 0000000.0.peg.100.
- 2-Oxoglutarate + L-glutamine + H+ + NADPH => 2 L-glutamate(1-) + NADP+ in the cytosol. glutamate synthase (NADPH) (EC 1.4.1.13), encoded by 563191.3.peg.100.